AGORA2 Bacteroides clarus YIT 12056: Alanine and aspartate metabolism
Organism: Bacteroides clarus YIT 12056
12 reactions and 18 genes.

- 2 D-alanine + ATP => ADP + D-Alanyl-D-alanine + H+ + phosphate in the cytosol. D-alanine--D-alanine ligase (EC 6.3.2.4), no gene assigned.
- D-Alanyl-D-alanine + H2O => 2 D-alanine in the cytosol. D-alanine-D-alanine dipeptidase (EC 3.4.13.22), encoded by g.3280.peg.413.
- L-alanine <=> D-alanine in the cytosol. Alanine Racemase (EC 5.1.1.1), encoded by 762984.3.2762.peg.
- L-alanine + H2O + NAD+ => H+ + NADH + Ammonium + Pyruvate in the cytosol. L-alanine dehydrogenase (EC 1.4.1.1), encoded by 762984.3.1467.peg.
- N(omega)-(L-Arginino)succinate <=> L-arginine + Fumarate in the cytosol. Argininosuccinate Lyase (EC 4.3.2.1), encoded by 762984.3.1621_26.peg or 762984.3.2538_25.peg.
- L-aspartate + ATP + L-citrulline => AMP + N(omega)-(L-Arginino)succinate + H+ + Diphosphate in the cytosol. Argininosuccinate Synthase (EC 6.3.4.5), encoded by 762984.3.1631_23.peg.
- L-aspartate + ATP + L-glutamine + H2O => AMP + L-asparagine + L-glutamate + H+ + Diphosphate in the cytosol. Asparagine Synthase (Glutamine-Hydrolysing) (EC 6.3.5.4), encoded by 762984.3.3057_11.peg.
- L-asparagine + H2O => L-aspartate + Ammonium in the cytosol. L-Asparagine Amidohydrolase / Cyanoamino Acid Metabolism / Nitrogen Metabolism Ec:3.5.1.1 Ec:3.5.1.38, encoded by 762984.3.1314_15.peg or 762984.3.2619_15.peg or 762984.3.3098_15.peg.
- L-aspartate + ATP + Ammonium => AMP + L-asparagine + H+ + Diphosphate in the cytosol. asparagine synthetase (EC 6.3.1.1), encoded by 762984.3.2835.peg.
- L-aspartate + H+ <=> L-alanine + CO2 in the cytosol. L-aspartate 4-carboxy-lyase (L-alanine-forming) (EC 4.1.1.12), encoded by 762984.3.283.peg.
- L-aspartate => Fumarate + Ammonium in the cytosol. L-aspartase (EC 4.3.1.1), encoded by 762984.3.peg.1355 or 762984.3.peg.2081 or 762984.3.peg.2620.
- 2-Oxoglutarate + L-aspartate <=> L-glutamate + Oxaloacetate in the cytosol. Aspartate Transaminase (EC 2.6.1.1), encoded by 762984.3.2061.peg or 762984.3.2465.peg or 762984.3.873.peg.